AGORA2 Escherichia coli BCE008 MS 13: Sphingolipid metabolism
Organism: Escherichia coli BCE008 MS 13
13 reactions and 8 genes.

reaction | equation | compartment | EC | gene rule | PMID
N-Acetyl-D-galactosaminyl-(N-acetylneuraminyl)-D-galactosyl-D-glucosylceramide Hydrolase | N-Acetyl-D-galactosaminyl-1,4-beta-N-acetylneuraminyl-2,3-alpha-D- galactosyl-1,4-beta-D-glucosylceramide + H2O ⇌ N-acetylneuraminate + GA2 | cytosol | - | WP_001410513.1 | -
(N-Acetylneuraminyl)-D-galactosyl-D-glucosylceramide hydrolase | beta-D-Galactosyl-1,4-beta-D-glucosylceramide + N-acetylneuraminate ⇌ alpha-N-acetylneuraminosyl-(2->3)-beta-D-galactosyl-(1->4)-beta-D-glucosylceramide(1-) + H2O | cytosol | - | WP_001410513.1 | -
beta-D-Galactosyl-1,4-beta-D-glucosylceramide galactohydrolase | beta-D-Galactosyl-1,4-beta-D-glucosylceramide + H2O ⇌ D-Galactose + D-glucosyl-N-acylsphingosine | cytosol | - | ECBCE008MS13_RS21290 | -
beta-D-Galactosyl-1,4-beta-D-glucosylceramide galactohydrolase | beta-D-Galactosyl-1,4-beta-D-glucosylceramide + H2O ⇌ beta D-Galactose + D-glucosyl-N-acylsphingosine | cytosol | - | ECBCE008MS13_RS21290 | -
Phosphatidate Phosphatase | ceramide 1-phosphate(2-) + H2O → N-acylsphingosine + phosphate | cytosol | 3.1.3.4 | WP_001301338.1 | -
Sphingomyelin Synthase (Homo Sapiens) | N-acylsphingosine + Phosphatidylcholine → diglyceride + sphingomyelin betaine | cytosol | - | WP_000461657.1 | -
Sphingomyelin Phosphodiesterase | H2O + sphingomyelin betaine → choline phosphate(1-) + N-acylsphingosine + H+ | cytosol | 3.1.4.12 | ECBCE008MS13_RS00330 or WP_001412151.1 | -
S-Adenosyl-L-Methionine:Phosphodimethylethanolamine N-Methyltransferase | Phosphodimethylethanolamine + S-Adenosyl-L-methionine ⇌ S-Adenosyl-L-homocysteine + choline phosphate(1-) | cytosol | 2.1.1.103 | WP_001762916.1 | -
S-Adenosyl-L-Methionine:Methylethanolamine Phosphate N-Methyltransferase | N-methylethanolaminium phosphate(1-) + S-Adenosyl-L-methionine ⇌ Phosphodimethylethanolamine + S-Adenosyl-L-homocysteine + 2 H+ | cytosol | 2.1.1.103 | WP_001762916.1 | -
Phosphatidate Phosphatase | H2O + sphingosine 1-phosphate(1-) → phosphate + sphingosine(1+) | cytosol | 3.1.3.4 | WP_001301338.1 | -
Sialidase, Cytosol (Neu2) | N-acetylneuraminosyl-D-galactosyl-N-acetyl-D-galactosaminyl-(N-acetylneuraminosyl)-D-galactosyl-D-glucosylceramide dianion + H2O → N-acetylneuraminate + ganglioside GM1 | cytosol | - | WP_001410513.1 | -
Serine C-Palmitoyltransferase | H+ + Palmitoyl-CoA (n-C16:0CoA) + L-serine → (2S)-1-hydroxy-3-oxooctadecan-2-aminium + CO2 + CoA | cytosol | 2.3.1.50 | WP_001411975.1 | -
3-Sn-Phosphatidate Phosphohydrolase Sphingolipid Metabolism | H2O + (2S,3R)-2-azaniumyl-3-hydroxyoctadecyl phosphate → phosphate + sphinganine(1+) | cytosol | 3.1.3.4 | WP_001301338.1 | -